# Lysine biosynthesis - Elizabethkingia anophelis JM-87
KEGG pathway een00300
Organism: Elizabethkingia anophelis JM-87 (Prokaryotes > Bacteria > Bacteroidota > Elizabethkingia)
Projected from a reference pathway through KEGG orthologs, so not all of it need apply to this organism.
Class: Metabolism > Amino acid metabolism

Lysine biosynthesis, succinyl-DAP pathway, aspartate => lysine (module M00016, partly present):
(1) L-Aspartate => 4-Phospho-L-aspartate. ATP + L-Aspartate <=> ADP + 4-Phospho-L-aspartate (R00480, EC 2.7.2.4). Catalysed by aspartate kinase: BBD30_11035, BBD30_12040; bifunctional aspartokinase / homoserine dehydrogenase 1: BBD30_08655, BBD30_15555.
(2) 4-Phospho-L-aspartate => L-Aspartate 4-semialdehyde. L-Aspartate 4-semialdehyde + Orthophosphate + NADP+ <=> 4-Phospho-L-aspartate + NADPH + H+ (R02291, EC 1.2.1.11). Catalysed by aspartate-semialdehyde dehydrogenase: BBD30_07890.
(3) L-Aspartate 4-semialdehyde => (2S,4S)-4-Hydroxy-2,3,4,5-tetrahydrodipicolinate. L-Aspartate 4-semialdehyde + Pyruvate <=> (2S,4S)-4-Hydroxy-2,3,4,5-tetrahydrodipicolinate + H2O (R10147, EC 4.3.3.7). Catalysed by 4-hydroxy-tetrahydrodipicolinate synthase: BBD30_03555, BBD30_08985.
(4) (2S,4S)-4-Hydroxy-2,3,4,5-tetrahydrodipicolinate => 2,3,4,5-Tetrahydrodipicolinate. 2,3,4,5-Tetrahydrodipicolinate + NAD+ + H2O <=> (2S,4S)-4-Hydroxy-2,3,4,5-tetrahydrodipicolinate + NADH + H+ (R04198, EC 1.17.1.8). Catalysed by 4-hydroxy-tetrahydrodipicolinate reductase: BBD30_04925, BBD30_10665, BBD30_18385. Alternatively: 2,3,4,5-Tetrahydrodipicolinate + NADP+ + H2O <=> (2S,4S)-4-Hydroxy-2,3,4,5-tetrahydrodipicolinate + NADPH + H+ (R04199, EC 1.17.1.8). Catalysed by 4-hydroxy-tetrahydrodipicolinate reductase: BBD30_04925, BBD30_10665, BBD30_18385.
(5) 2,3,4,5-Tetrahydrodipicolinate => N-Succinyl-2-L-amino-6-oxoheptanedioate. Succinyl-CoA + 2,3,4,5-Tetrahydrodipicolinate + H2O <=> CoA + N-Succinyl-2-L-amino-6-oxoheptanedioate (R04365, EC 2.3.1.117). Catalysed by 2,3,4,5-tetrahydropyridine-2,6-dicarboxylate N-succinyltransferase: BBD30_16355.
(6) N-Succinyl-2-L-amino-6-oxoheptanedioate <=> N-Succinyl-LL-2,6-diaminoheptanedioate. N-Succinyl-LL-2,6-diaminoheptanedioate + 2-Oxoglutarate <=> N-Succinyl-2-L-amino-6-oxoheptanedioate + L-Glutamate (R04475, EC 2.6.1.17). Catalysed by acetylornithine/N-succinyldiaminopimelate aminotransferase: BBD30_04415, BBD30_07640.
(7) N-Succinyl-LL-2,6-diaminoheptanedioate => LL-2,6-Diaminoheptanedioate. Reaction R02734. No gene is listed for this step.
(8) LL-2,6-Diaminoheptanedioate <=> meso-2,6-Diaminoheptanedioate (R02735, EC 5.1.1.7). Catalysed by diaminopimelate epimerase: BBD30_13610.
(9) meso-2,6-Diaminoheptanedioate => L-Lysine. meso-2,6-Diaminoheptanedioate <=> L-Lysine + CO2 (R00451, EC 4.1.1.20). Catalysed by diaminopimelate decarboxylase: BBD30_06125.

Further reactions:
- meso-2,6-Diaminoheptanedioate => UDP-N-acetylmuramoyl-L-alanyl-gamma-D-glutamyl-meso-2,6-diaminopimelate. ATP + UDP-N-acetylmuramoyl-L-alanyl-D-glutamate + meso-2,6-Diaminoheptanedioate <=> ADP + Orthophosphate + UDP-N-acetylmuramoyl-L-alanyl-gamma-D-glutamyl-meso-2,6-diaminopimelate (R02788, EC 6.3.2.13). Catalysed by UDP-N-acetylmuramoyl-L-alanyl-D-glutamate--2,6-diaminopimelate ligase: BBD30_06285.
- UDP-N-acetylmuramoyl-L-alanyl-gamma-D-glutamyl-meso-2,6-diaminopimelate => UDP-N-acetylmuramoyl-L-alanyl-D-glutamyl-6-carboxy-L-lysyl-D-alanyl-D-alanine. ATP + UDP-N-acetylmuramoyl-L-alanyl-gamma-D-glutamyl-meso-2,6-diaminopimelate + D-Alanyl-D-alanine <=> ADP + Orthophosphate + UDP-N-acetylmuramoyl-L-alanyl-D-glutamyl-6-carboxy-L-lysyl-D-alanyl-D-alanine (R04617, EC 6.3.2.10). Catalysed by Alr-MurF fusion protein: BBD30_06670; UDP-N-acetylmuramoyl-tripeptide--D-alanyl-D-alanine ligase: BBD30_17205.
- L-Homoserine <=> L-Aspartate 4-semialdehyde. L-Homoserine + NAD+ <=> L-Aspartate 4-semialdehyde + NADH + H+ (R01773, EC 1.1.1.3). Catalysed by bifunctional aspartokinase / homoserine dehydrogenase 1: BBD30_08655, BBD30_15555.
- L-Homoserine <=> L-Aspartate 4-semialdehyde. L-Homoserine + NADP+ <=> L-Aspartate 4-semialdehyde + NADPH + H+ (R01775, EC 1.1.1.3). Catalysed by bifunctional aspartokinase / homoserine dehydrogenase 1: BBD30_08655, BBD30_15555.
